AGORA2 Helicobacter pylori NQ4076: Respiration
Organism: Helicobacter pylori NQ4076
7 reactions and 6 genes.
Reactions are grouped by the subsystem they have in other AGORA2 strains.

reaction | equation | compartment | EC | gene rule | PMID
ATP synthase (four protons for one ATP), periplasmatic | ADP [cytoplasm] + 4 H+ [periplasm] + phosphate [cytoplasm] → ATP [cytoplasm] + H2O [cytoplasm] + 3 H+ [cytoplasm] | several | - | - | -
cytochrome-c oxidase (2 protons) | 2 Ferrocytochrome C + 2 H+ + 0.5 O2 → 2 Ferricytochrome c + H2O | cytoplasm | 1.9.3.1 | DV70_RS02595 or DV70_RS02590 or DV70_RS02585 or DV70_RS02580 | -
cytochrome oxidase bd (menaquinol-8: 2 protons), periplasmatic | 2 H+ [cytoplasm] + Menaquinol 8 [cytoplasm] + 0.5 O2 [cytoplasm] → H2O [cytoplasm] + 2 H+ [periplasm] + Menaquinone 8 [cytoplasm] | several | - | - | -
cytochrome oxidase bd (ubiquinol-8: 2 protons), periplasmatic | 2 H+ [cytoplasm] + 0.5 O2 [cytoplasm] + Ubiquinol-8 [cytoplasm] → H2O [cytoplasm] + 2 H+ [periplasm] + Ubiquinone-8 [cytoplasm] | several | - | - | -
Fe2 NAD oxidoreductase | 2 Fe2+ + H+ + NAD+ ⇌ 2 Fe3+ + NADH | cytoplasm | - | DV70_RS03825 | -
flavin reductase (NAD) | H+ + NADH + Riboflavin → NAD+ + Reduced riboflavin | cytoplasm | 1.5.1.36, 1.5.1.41 | DV70_RS05360 | -
NADH dehydrogenase (ubiquinone-8 & 3.5 protons), periplasmatic | 4.5 H+ [cytoplasm] + NADH [cytoplasm] + Ubiquinone-8 [cytoplasm] → 3.5 H+ [periplasm] + NAD+ [cytoplasm] + Ubiquinol-8 [cytoplasm] | several | - | - | -

Genes: DV70_RS02595, DV70_RS02590, DV70_RS02585, DV70_RS02580, DV70_RS03825, DV70_RS05360